Nitrotoluene degradation - Salmonella enterica subsp. enterica serovar Typhi CT18
KEGG pathway sty00633
Organism: Salmonella enterica subsp. enterica serovar Typhi CT18 (Prokaryotes > Bacteria > Enterobacteria > Salmonella)
The steps and any description are KEGG's general ones. This genome's genes are matched to them by orthology.
Class: Metabolism > Xenobiotics biodegradation and metabolism

Reactions:
Trinitrotoluene => 4-Hydroxylamino-2,6-dinitrotoluene. Trinitrotoluene + 2 NADPH + 2 H+ <=> 4-Hydroxylamino-2,6-dinitrotoluene + 2 NADP+ + H2O (R08014, EC 1.-.-.-). Catalysed by nitroreductase: nfsA (STY0907); nitroreductase / dihydropteridine reductase: nfnB (STY0620); N-ethylmaleimide reductase: nemA (STY1686).
2,4-Diamino-6-nitrotoluene <=> 2,4-Diamino-6-hydroxylaminotoluene (R08034, EC 1.12.99.6). Catalysed by hydrogenase large subunit: hybC (STY3318), STY1914; hydrogenase small subunit: hyaA2 (STY1523), hyb0 (STY3321).
Trinitrotoluene => 4-Hydroxylamino-2,6-dinitrotoluene. Trinitrotoluene + 2 NADH + 2 H+ <=> 4-Hydroxylamino-2,6-dinitrotoluene + 2 NAD+ + H2O (R08017, EC 1.-.-.-). Catalysed by nitroreductase: nfsA; nitroreductase / dihydropteridine reductase: nfnB; N-ethylmaleimide reductase: nemA.
Trinitrotoluene => 2-Hydroxylamino-4,6-dinitrotoluene. Trinitrotoluene + 2 NADH + 2 H+ <=> 2-Hydroxylamino-4,6-dinitrotoluene + 2 NAD+ + H2O (R08042, EC 1.-.-.-). Catalysed by nitroreductase: nfsA; nitroreductase / dihydropteridine reductase: nfnB; N-ethylmaleimide reductase: nemA.
